# Xylene degradation - Bradyrhizobium sp. Ash2021
KEGG pathway braa00622
Organism: Bradyrhizobium sp. Ash2021 (Prokaryotes > Bacteria > Alphaproteobacteria > Bradyrhizobium)
The steps and any description are KEGG's general ones. This genome's genes are matched to them by orthology.
Only part of this genome's gene assignments is listed here.
Class: Metabolism > Xenobiotics biodegradation and metabolism

Benzoate degradation, benzoate => catechol / methylbenzoate => methylcatechol (module M00551, complete in this genome)
Step 1: Benzoate => (1R,6S)-1,6-Dihydroxycyclohexa-2,4-diene-1-carboxylate. Benzoate + NADH + H+ + Oxygen <=> (1R,6S)-1,6-Dihydroxycyclohexa-2,4-diene-1-carboxylate + NAD+ (R05621, EC 1.14.12.10). Catalysed by benzoate/toluate 1,2-dioxygenase subunit alpha: benA (NL528_32235); benzoate/toluate 1,2-dioxygenase subunit beta: benB (NL528_32230); benzoate/toluate 1,2-dioxygenase reductase component: benC (NL528_32225).
Step 2: (1R,6S)-1,6-Dihydroxycyclohexa-2,4-diene-1-carboxylate => Catechol. (1R,6S)-1,6-Dihydroxycyclohexa-2,4-diene-1-carboxylate + NAD+ <=> Catechol + NADH + CO2 + H+ (R00813, EC 1.3.1.25). Catalysed by dihydroxycyclohexadiene carboxylate dehydrogenase: benD (NL528_32220).
Step 3: New starting compound: Toluate => cis-1,2-Dihydroxy-4-methylcyclohexa-3,5-diene-1-carboxylate. Toluate + Oxygen + NADH + H+ <=> cis-1,2-Dihydroxy-4-methylcyclohexa-3,5-diene-1-carboxylate + NAD+ (R05290, EC 1.14.12.-). Catalysed by benzoate/toluate 1,2-dioxygenase subunit alpha: benA; benzoate/toluate 1,2-dioxygenase subunit beta: benB; benzoate/toluate 1,2-dioxygenase reductase component: benC.
Step 4: cis-1,2-Dihydroxy-4-methylcyclohexa-3,5-diene-1-carboxylate => 4-Methylcatechol. cis-1,2-Dihydroxy-4-methylcyclohexa-3,5-diene-1-carboxylate + NAD+ <=> 4-Methylcatechol + CO2 + NADH + H+ (R05292, EC 1.3.1.67). Catalysed by dihydroxycyclohexadiene carboxylate dehydrogenase: benD.
Step 5: New starting compound: o-Toluate => 1,2-Dihydroxy-6-methylcyclohexa-3,5-dienecarboxylate. o-Toluate + Oxygen + NADH + H+ <=> 1,2-Dihydroxy-6-methylcyclohexa-3,5-dienecarboxylate + NAD+ (R05428, EC 1.14.12.-). Catalysed by benzoate/toluate 1,2-dioxygenase subunit alpha: benA; benzoate/toluate 1,2-dioxygenase subunit beta: benB; benzoate/toluate 1,2-dioxygenase reductase component: benC.
Step 6: 1,2-Dihydroxy-6-methylcyclohexa-3,5-dienecarboxylate => 2,3-Dihydroxytoluene. 1,2-Dihydroxy-6-methylcyclohexa-3,5-dienecarboxylate + NAD+ <=> 2,3-Dihydroxytoluene + NADH + CO2 + H+ (R05314, EC 1.3.1.68). Catalysed by dihydroxycyclohexadiene carboxylate dehydrogenase: benD.
Step 7: New starting compound: m-Methylbenzoate => 1,6-Dihydroxy-5-methylcyclohexa-2,4-dienecarboxylate. m-Methylbenzoate + NADH + Oxygen + H+ <=> 1,6-Dihydroxy-5-methylcyclohexa-2,4-dienecarboxylate + NAD+ (R05665, EC 1.14.12.-). Catalysed by benzoate/toluate 1,2-dioxygenase subunit alpha: benA; benzoate/toluate 1,2-dioxygenase subunit beta: benB; benzoate/toluate 1,2-dioxygenase reductase component: benC.
Step 8: 1,6-Dihydroxy-5-methylcyclohexa-2,4-dienecarboxylate => 2,3-Dihydroxytoluene. 1,6-Dihydroxy-5-methylcyclohexa-2,4-dienecarboxylate + NAD+ <=> 2,3-Dihydroxytoluene + CO2 + NADH + H+ (R05309, EC 1.3.1.-). Catalysed by dihydroxycyclohexadiene carboxylate dehydrogenase: benD.

Further reactions
  2-Hydroxy-2,4-pentadienoate => 4-Hydroxy-2-oxopentanoate. 2-Hydroxy-2,4-pentadienoate + H2O <=> 4-Hydroxy-2-oxopentanoate (R02601, EC 4.2.1.80). Catalysed by 2-keto-4-pentenoate hydratase: NL528_29265.
  4-Methylcatechol => 2-Hydroxy-5-methyl-cis,cis-muconic semialdehyde. 4-Methylcatechol + Oxygen <=> 2-Hydroxy-5-methyl-cis,cis-muconic semialdehyde (R05295, EC 1.13.11.2). Catalysed by catechol 2,3-dioxygenase: NL528_03885.
  2-Hydroxy-5-methyl-cis,cis-muconate <=> 2-Oxo-5-methyl-cis-muconate (R05389, EC 5.3.2.6). Catalysed by 4-oxalocrotonate tautomerase: NL528_10245, NL528_27160.
  Toluate => cis-1,2-Dihydroxy-4-methylcyclohexa-3,5-diene-1-carboxylate. Toluate + Oxygen + NADPH + H+ <=> cis-1,2-Dihydroxy-4-methylcyclohexa-3,5-diene-1-carboxylate + NADP+ (R05291, EC 1.14.12.-). Catalysed by benzoate/toluate 1,2-dioxygenase subunit alpha: benA; benzoate/toluate 1,2-dioxygenase subunit beta: benB; benzoate/toluate 1,2-dioxygenase reductase component: benC.
  cis-1,2-Dihydroxy-4-methylcyclohexa-3,5-diene-1-carboxylate => 4-Methylcatechol. cis-1,2-Dihydroxy-4-methylcyclohexa-3,5-diene-1-carboxylate + NADP+ <=> 4-Methylcatechol + CO2 + NADPH + H+ (R05293, EC 1.3.1.67). Catalysed by dihydroxycyclohexadiene carboxylate dehydrogenase: benD.
  2,3-Dihydroxytoluene => 2-Hydroxy-6-keto-2,4-heptadienoate. 2,3-Dihydroxytoluene + Oxygen <=> 2-Hydroxy-6-keto-2,4-heptadienoate (R04089, EC 1.13.11.2). Catalysed by catechol 2,3-dioxygenase: NL528_03885.

Modules complete in this genome
  Benzoate degradation, benzoate => catechol / methylbenzoate => methylcatechol (M00551)
